Vitamin B6 metabolism in Staphylococcus aureus RF122
Subsystem of AGORA2 Staphylococcus aureus RF122, a genome-scale metabolic model of Staphylococcus aureus RF122, version 2.01. It holds 4 reactions and 4 genes.

reaction | equation | compartment | EC | gene rule | PMID
4-Hydroxy-L-threonine synthase | H2O + O-Phospho-4-hydroxy-L-threonine => 4-Hydroxy-L-threonine + phosphate | cytosol | 4.2.3.1 | SAB_RS06390 | -
Erythronate 4-phosphate (4per) dehydrogenase | 4-Phospho-D-erythronate + NAD+ <=> H+ + NADH + 2-Oxo-3-hydroxy-4-phosphobutanoate | cytosol | 1.1.1.290 | 273036.3.1565_4.peg | -
Pyridoxine biosynthesis glutamine amidotransferase | Glyceraldehyde 3-phosphate + L-glutamine + D-ribulose 5-phosphate(2-) => L-glutamate + 3 H2O + H+ + phosphate + Pyridoxal 5-phosphate | cytosol | 2.4.2.- | SAB_RS02595 | -
Pyridoxal Kinase | ATP + Pyridoxal => ADP + H+ + Pyridoxal 5-phosphate | cytosol | 2.7.1.35 | 273036.3.2515_12.peg | -

Genes: SAB_RS06390, 273036.3.1565_4.peg, SAB_RS02595, 273036.3.2515_12.peg